One subsystem of AGORA2 Enterobacter cloacae subsp dissolvens SDM, a genome-scale metabolic model of Enterobacter cloacae subsp dissolvens SDM, version 2.01: 13 reactions and 12 genes.

1. ATP:Pantothenate 4-Phosphotransferase, EC 2.7.1.33
   ATP + pantetheine <-> ADP + H+ + Pantetheine 4-phosphate  (cytosol)
   Genes: 1104326.3.3182_7.peg

2. Phosphopantetheine Adenylyltransferase (Ec 2.7.7.3)
   ATP + H+ + Pantetheine 4-phosphate -> Dephospho-CoA + Diphosphate  (cytosol)
   Genes: 1104326.3.3939_15.peg

3. Dephospho Coenzyme A Kinase, EC 2.7.1.24
   ATP + Dephospho-CoA -> ADP + CoA + H+  (cytosol)
   Genes: 1104326.3.2625_12.peg

4. 2 dehydropantoate formaldehyde lyase 3 methyl 2 oxobutanoate forming
   2-Dehydropantoate <-> 3-methyl-2-oxobutanoate + formaldehyde  (cytosol)
   Genes: A3UG_RS01370

5. 3-methyl-2-oxobutanoate hydroxymethyltransferase, EC 2.1.2.11
   3-methyl-2-oxobutanoate + H2O + 5,10-Methylenetetrahydrofolate -> 2-Dehydropantoate + 5,6,7,8-Tetrahydrofolate  (cytosol)
   Genes: 1104326.3.2176.peg

6. 2-dehydropantoate 2-reductase, EC 1.1.1.169
   2-Dehydropantoate + H+ + NADPH -> NADP+ + (R)-Pantoate  (cytosol)
   Genes: 1104326.3.4493.peg

7. pantothenate synthase, EC 6.3.2.1
   beta-alanine + ATP + (R)-Pantoate -> AMP + H+ + (R)-Pantothenate + Diphosphate  (cytosol)
   Genes: 1104326.3.2177.peg

8. Pantothenate Kinase, EC 2.7.1.33
   ATP + (R)-Pantothenate -> D-4-Phosphopantothenate + ADP + H+  (cytosol)
   Genes: 1104326.3.3182_7.peg

9. Phosphopantothenate-Cysteine Ligase, EC 6.3.2.-, 6.3.2.5
   D-4-Phosphopantothenate + ATP + L-cysteine -> N-((R)-4-Phosphopantothenoyl)-L-cysteine + AMP + H+ + Diphosphate  (cytosol)
   Genes: A3UG_RS00705

10. Phosphopantothenoylcysteine Decarboxylase, EC 4.1.1.36
   N-((R)-4-Phosphopantothenoyl)-L-cysteine + H+ -> CO2 + Pantetheine 4-phosphate  (cytosol)
   Genes: 1104326.3.3944.peg

11. (R)-4-Phosphopantothenate:L-Cysteine Ligase Ec:6.3.2.5
   D-4-Phosphopantothenate + CTP + L-cysteine -> N-((R)-4-Phosphopantothenoyl)-L-cysteine + CMP + H+ + Diphosphate  (cytosol)
   Genes: 1104326.3.3944.peg

12. acyl-carrier protein synthase, EC 2.7.8.7
   apoprotein + CoA -> acyl carrier protein + H+ + adenosine 3,5-bismonophosphate(4-)  (cytosol)
   Genes: A3UG_RS04445 or A3UG_RS17295

13. [acyl-carrier-protein] phosphodiesterase, EC 3.1.4.14
   acyl carrier protein + H2O -> apoprotein + H+ + Pantetheine 4-phosphate  (cytosol)
   Genes: A3UG_RS05040

Genes: A3UG_RS01370, A3UG_RS04445, A3UG_RS17295, A3UG_RS05040, 1104326.3.2625_12.peg, 1104326.3.4493.peg, 1104326.3.2176.peg, 1104326.3.2177.peg, 1104326.3.3182_7.peg, 1104326.3.3944.peg, A3UG_RS00705, 1104326.3.3939_15.peg

Subsystem: CoA synthesis